YH_bin_32_pep (JianfengLiu1/Biohydrogen_GEMs_iMeta): Fructose and mannose metabolism
Organism: an organism or community that the file does not name
5 reactions and 5 genes.
The model file names no subsystems; reactions are grouped by the subsystem or pathway that their identifiers have in BiGG, VMH, KEGG or MetaCyc, so a group may be only a fragment of its pathway.

- CTP + D-Fructose 6-phosphate => CDP + D-Fructose 1,6-bisphosphate + H+ in the cytosol. CD6P, encoded by YH_bin_32_GM001586.
- D-Fructose 1-phosphate <=> Dihydroxyacetone phosphate + D-Glyceraldehyde in the cytosol. D Fructose 1 phosphate D glyceraldehyde 3 phosphate lyase (EC 4.1.2.13), encoded by YH_bin_32_GM000039. Rhea 30851, 30852; KEGG R02568; MetaNetX MNXR99460.
- D-Fructose 6-phosphate + ITP => D-Fructose 1,6-bisphosphate + H+ + IDP in the cytosol. ID6P, encoded by YH_bin_32_GM001586.
- GTP + H+ + D-Mannose 1-phosphate => GDP-D-mannose + Diphosphate in the cytosol. Mannose 1 phosphate guanylyltransferase (EC 2.7.7.13), encoded by YH_bin_32_GM001922 or YH_bin_32_GM001925 or YH_bin_32_GM002242. Rhea 15229, 15230; KEGG R00885; MetaNetX MNXR101375.
- D-Fructose 6-phosphate + UTP => D-Fructose 1,6-bisphosphate + H+ + UDP in the cytosol. UTP:D-fructose-6-phosphate 1-phosphotransferase EC:2.7.1.11, encoded by YH_bin_32_GM001586. MetaNetX MNXR105312.

Genes: YH_bin_32_GM001586, YH_bin_32_GM000039, YH_bin_32_GM001922, YH_bin_32_GM001925, YH_bin_32_GM002242